One subsystem of bin49.mdl (vicru93/Community-scale-metabolic-modelling-in-AD), a genome-scale metabolic model of an organism or community that the file does not name: 5 reactions and 8 genes.
The model file names no subsystems; reactions are grouped by the subsystem or pathway that their identifiers have in BiGG, VMH, KEGG or MetaCyc, so a group may be only a fragment of its pathway.

- UTP + D-Tagatose 6-phosphate -> UDP + H+ + D-Tagatose 1,6-biphosphate in the cytosol. UTP:D-Tagatose 6-phosphate 1-phosphotransferase (EC 2.7.1.11), encoded by bin49.fa_assembly.RAST.CDS.812_mRNA and bin49.fa_assembly.RAST.CDS.602 and bin49.fa_assembly.RAST.CDS.602_mRNA and bin49.fa_assembly.RAST.CDS.812.
- ATP + D-Tagatose 6-phosphate <-> ADP + H+ + D-Tagatose 1,6-biphosphate in the cytosol. ATP:D-tagatose-6-phosphate 1-phosphotransferase (EC 2.7.1.144, 2.7.1.56, 2.7.1.11), encoded by bin49.fa_assembly.RAST.CDS.812_mRNA and bin49.fa_assembly.RAST.CDS.602 and bin49.fa_assembly.RAST.CDS.602_mRNA and bin49.fa_assembly.RAST.CDS.812.
- ITP + D-Tagatose 6-phosphate <-> H+ + IDP + D-Tagatose 1,6-biphosphate in the cytosol. ITP:D-Tagatose 6-phosphate 1-phosphotransferase (EC 2.7.1.11), encoded by bin49.fa_assembly.RAST.CDS.812_mRNA and bin49.fa_assembly.RAST.CDS.602 and bin49.fa_assembly.RAST.CDS.602_mRNA and bin49.fa_assembly.RAST.CDS.812.
- CTP + D-Tagatose 6-phosphate -> H+ + CDP + D-Tagatose 1,6-biphosphate in the cytosol. CTP:D-Tagatose 6-phosphate 1-phosphotransferase (EC 2.7.1.11), encoded by bin49.fa_assembly.RAST.CDS.812_mRNA and bin49.fa_assembly.RAST.CDS.602 and bin49.fa_assembly.RAST.CDS.602_mRNA and bin49.fa_assembly.RAST.CDS.812.
- UDP-glucose <-> UDP-galactose in the cytosol. UDPglucose 4-epimerase (EC 5.1.3.2), encoded by bin49.fa_assembly.RAST.CDS.177_mRNA and bin49.fa_assembly.RAST.CDS.1375_mRNA and bin49.fa_assembly.RAST.CDS.1375 and bin49.fa_assembly.RAST.CDS.177.

Genes: bin49.fa_assembly.RAST.CDS.812_mRNA, bin49.fa_assembly.RAST.CDS.602, bin49.fa_assembly.RAST.CDS.602_mRNA, bin49.fa_assembly.RAST.CDS.812, bin49.fa_assembly.RAST.CDS.177_mRNA, bin49.fa_assembly.RAST.CDS.1375_mRNA, bin49.fa_assembly.RAST.CDS.1375, bin49.fa_assembly.RAST.CDS.177

Subsystem: Galactose metabolism